Lactobacillus taiwanensis DSM 21401 (Tjmoutinho/Lactobacillus): Primary bile acid biosynthesis
Organism: Lactobacillus taiwanensis DSM 21401
6 reactions and 2 genes.
The model file names no subsystems; reactions are grouped by the subsystem or pathway that their identifiers have in BiGG, VMH, KEGG or MetaCyc, so a group may be only a fragment of its pathway.

1. chenodeoxycholoyltaurine amidohydrolase, EC 3.5.1.24, 3.5.1.74
   H2O + Taurochenodeoxycholate <=> Taurine + Chenodiol  (cytosol)
   Genes: 1423809_._3_._peg_._1644

2. Taurocholate amidohydrolase, EC 3.5.1.24
   H2O + Taurocholate <=> Taurine + Cholate  (cytosol)
   Genes: 1423809_._3_._peg_._1644

3. Glycocholate amidohydrolase, EC 3.5.1.24
   H2O + Glycocholate <=> Glycine + Cholate  (cytosol)
   Genes: 1423809_._3_._peg_._1644

4. Glycochenodeoxycholate amidohydrolase, EC 3.5.1.24
   H2O + Glycochenodeoxycholate <=> Glycine + Chenodiol  (cytosol)
   Genes: 1423809_._3_._peg_._1644

5. 3alpha,7alpha,12alpha-trihydroxy-5beta-cholanoyl-CoA:propanoyl-CoA C-acyltransferase, EC 2.3.1.176
   Propionyl-CoA + Choloyl-CoA <=> CoA + 3alpha,7alpha,12alpha-Trihydroxy-5beta-24-oxocholestanoyl-CoA  (cytosol)
   Genes: 1423809_._3_._peg_._897

6. Propanoyl-CoA:acetyl-CoA C-acyltransferase, EC 2.3.1.176
   Propionyl-CoA + Chenodeoxycholoyl-CoA <=> CoA + 3alpha,7alpha-Dihydroxy-5beta-24-oxocholestanoyl-CoA  (cytosol)
   Genes: 1423809_._3_._peg_._897